Glutathione metabolism in Rickettsia amblyommii (strain GAT-30V)
Subsystem of Path2Models BMID000000140648, a genome-scale metabolic model of Rickettsia amblyommii (strain GAT-30V). It holds 4 reactions and 3 genes.
The model assigns no subsystems; reactions are grouped by the KEGG pathway of their KEGG reaction, so a group may be only a fragment of its pathway. Arrows are two-way because the pipeline did not curate directions.

- CO(2) + 2-oxoglutarate + NADPH ⇌ NADP(+) + isocitrate(3-) in the intracellular. Isocitrate:NADP+ oxidoreductase (decarboxylating) (EC 1.1.1.42), encoded by MCE_02460. KEGG R00267.
- hexyl group + R-S-Glutathione ⇌ glutathione + RX in the intracellular. RX:glutathione R-transferase (EC 2.5.1.18), encoded by MCE_04310. KEGG R03522.
- H2O + L-cysteinylglycine ⇌ glycine + L-cysteine zwitterion in the intracellular. L-cysteinylglycine dipeptidase (EC 3.4.11.1, 3.4.11.2, 3.4.11.23, 3.4.13.-, 3.4.13.18, 3.4.13.3), encoded by MCE_01560. KEGG R00899.
- H2O + R-S-Cysteinylglycine ⇌ S-alkyl-L-cysteine + glycine in the intracellular. R04951 (EC 3.4.11.1, 3.4.11.2, 3.4.11.23, 3.4.13.-), encoded by MCE_01560. KEGG R04951.